Generated by homology with MetaCyc database (JunGeng/Microbiota-D3): L-methionine biosynthesis I
Organism: Coprococcus eutactus ATCC 27759
4 reactions and 5 genes.

- L-homoserine + succinyl-CoA -> CoA + O-succinyl-L-homoserine in the system. homoserine O-succinyltransferase (EC 2.3.1.46), encoded by metA [WP_004849025.1].
- 5-METHYL-THF-GLU-N + L-homocysteine -> L-methionine + H4PteGlun in the system. cob(I)alamin-dependent methionine synthase (EC 2.1.1.13), encoded by NQ536_RS06720 [WP_004850896.1] or NQ536_RS00670 [WP_004852224.1].
- 5-methyltetrahydropteroyl tri-L-glutamate + L-homocysteine <-> tetrahydropteroyl tri-L-glutamate + L-methionine in the system. cobalamin-independent homocysteine transmethylase;cobalamin-independent methionine synthase;5-methyltetrahydropteroyltriglutamate:homocysteine S-methyltransferase;homocysteine methyltransferase (EC 2.1.1.14), encoded by metE [WP_044998132.1].
- 2-iminopropanoate + H2O -> ammonium + pyruvate in the system. 2-iminopropanoate deaminase (EC 3.5.99.10), encoded by NQ536_RS03275 [WP_004853691.1].

Genes: metA, NQ536_RS06720, NQ536_RS00670, metE, NQ536_RS03275